TBhypo680 (joshamilton/Hamilton_acI_2017): Peptidoglycan biosynthesis
Organism: an organism or community that the file does not name
6 reactions and 4 genes.
The model file names no subsystems; reactions are grouped by the subsystem or pathway that their identifiers have in BiGG, VMH, KEGG or MetaCyc, so a group may be only a fragment of its pathway.

1. Undecaprenyl-diphosphate phosphohydrolase, EC 3.6.1.27
   Bactoprenyl diphosphate => Undecaprenylphosphate  (cytosol)
   Genes: TBhypo680_CDS_1690

2. UDPMurAc(oyl-L-Ala-D-gamma-Glu-L-Lys-D-Ala-D-Ala):undecaprenyl-, EC 2.7.8.13
   Undecaprenylphosphate + UDP-N-acetylmuramoyl-L-alanyl-D-glutamyl-6-carboxy-L-lysyl-D-alanyl- D-alanine <=> UMP + Undecaprenyl-diphospho-N-acetylmuramoyl-L-alanyl-D-glutamyl-meso-2-6-diaminopimeloyl-D-alanyl-D-alanine  (cytosol)
   Genes: TBhypo680_CDS_2387

3. UDPMurAc(oyl-L-Ala-D-gamma-Glu-L-Lys-D-Ala-D-Ala):undecaprenyl-, EC 2.7.8.13
   Undecaprenylphosphate + UDPMurAc(oyl-L-Ala-D-gamma-Glu-L-Lys-D-Ala-D-Ala) <=> UMP + MurAc(oyl-L-Ala-D-gamma-Glu-L-Lys-D-Ala-D-Ala)-diphospho- undecaprenol  (cytosol)
   Genes: TBhypo680_CDS_2387

4. UDP-N-acetylglucosamine-N-acetylmuramyl-(pentapeptide)pyrophosphoryl-undecaprenol N-acetylglucosamine transferase, EC 2.4.1.227
   UDP-N-acetylglucosamine + MurAc(oyl-L-Ala-D-gamma-Glu-L-Lys-D-Ala-D-Ala)-diphospho- undecaprenol <=> UDP + Undecaprenyl-diphospho-N-acetylmuramoyl-(N-acetylglucosamine)-L-alanyl-gamma-D-glutamyl-L-lysyl-D-alanyl-D-alanine  (cytosol)
   Genes: TBhypo680_CDS_2384

5. Undecaprenyl-diphospho-N-acetylmuramoyl-(N-acetylglucosamine)-, EC 6.3.5.-
   Undecaprenyl-diphospho-N-acetylmuramoyl-(N-acetylglucosamine)-L-alanyl-gamma-D-glutamyl-L-lysyl-D-alanyl-D-alanine => Undecaprenyl-diphospho-N-acetylmuramoyl-(N-acetylglucosamine)-L-alanyl-D-isoglutaminyl-L-lysyl-D-alanyl-D-alanine  (cytosol)
   Genes: TBhypo680_CDS_1395

6. UDP-N-acetylglucosamine-N-acetylmuramyl-(pentapeptide)pyrophosphoryl-undecaprenol N-acetylglucosamine transferase, EC 2.4.1.227
   UDP-N-acetylglucosamine + Undecaprenyl-diphospho-N-acetylmuramoyl-L-alanyl-D-glutamyl-meso-2-6-diaminopimeloyl-D-alanyl-D-alanine <=> UDP + Undecaprenyl-diphospho-N-acetylmuramoyl--N-acetylglucosamine-L-ala-D-glu-meso-2-6-diaminopimeloyl-D-ala-D-ala  (cytosol)
   Genes: TBhypo680_CDS_2384

Genes: TBhypo680_CDS_1395, TBhypo680_CDS_1690, TBhypo680_CDS_2384, TBhypo680_CDS_2387